Ubiquinone and other terpenoid-quinone biosynthesis in Enterococcus faecium UC7251
Subsystem of AGORA2 Enterococcus faecium UC7251, a genome-scale metabolic model of Enterococcus faecium UC7251, version 2.01. It holds 19 reactions and 2 genes.

reaction | equation | compartment | EC | gene rule | PMID
ICHORS: isochorismate synthase | chorismate <-> Isochorismate | cytosol | 5.4.99.6 | - | -
2S6HCC: 2 succinyl 6 hydroxy 2 4 cyclohexadiene 1 carboxylate synthase | 2-Oxoglutarate + proton + Isochorismate <-> 2-Succinyl-6-hydroxy-2,4-cyclohexadiene-1-carboxylate + Carbon dioxide + Pyruvate | cytosol | 4.2.99.20, 2.2.1.9 | - | -
SUCBZS: O-succinylbenzoate-CoA synthase | 2-Succinyl-6-hydroxy-2,4-cyclohexadiene-1-carboxylate -> Water + o-Succinylbenzoate | cytosol | 4.2.1.- | - | -
SUCBZL: o-succinylbenzoate-CoA ligase | ATP + Coenzyme A + o-Succinylbenzoate -> AMP + Diphosphate + O-Succinylbenzoyl-CoA | cytosol | 6.2.1.26 | - | -
DHNAS: 1,4-dihydroxy-2-naphthoyl-CoA synthase | proton + O-Succinylbenzoyl-CoA -> 1,4-Dihydroxy-2-naphthoyl-CoA + Water | cytosol | - | - | -
NCOAH: 1,4-dihydroxy-2-naphthoyl-CoA hydrolase | 1,4-Dihydroxy-2-naphthoyl-CoA + Water -> Coenzyme A + 1,4-Dihydroxy-2-naphthoate + proton | cytosol | - | - | -
DHNAOT: 1,4-dihydroxy-2-naphthoate octaprenyltransferase | 1,4-Dihydroxy-2-naphthoate + all-trans-Octaprenyl diphosphate -> 2-Demethylmenaquinone 8 + Carbon dioxide + proton + Diphosphate | cytosol | - | 1328870.3.1813.peg | -
AMMQT8r: S-adenosylmethione:2-demthylmenaquinone methyltransferase (menaquinone 8) | 2-Demethylmenaquinone 8 + S-Adenosyl-L-methionine <-> S-Adenosyl-L-homocysteine + proton + Menaquinone 8 | cytosol | - | - | -
AMMQT72: S-adenosylmethione,2-demthylmenaquinone methyltransferase (menaquinone 7) | S-Adenosyl-L-homocysteine + Menaquinol 7 + Nicotinamide adenine dinucleotide phosphate -> 2-Demethylmenaquinone 7 + S-Adenosyl-L-methionine + Nicotinamide adenine dinucleotide phosphate - reduced | cytosol | - | - | -
DHNAOT7: 1,4-dihydroxy-2-naphthoate polyprenyltransferase | 2-Demethylmenaquinone 7 + Carbon dioxide + Nicotinamide adenine dinucleotide - reduced + Diphosphate -> 1,4-Dihydroxy-2-naphthoate + all-trans-Heptaprenyl diphosphate + Nicotinamide adenine dinucleotide | cytosol | 2.5.1.74 | - | -
DHNAOT4: 1,4-dihydroxy-2-naphthoate octaprenyltransferase | 1,4-Dihydroxy-2-naphthoate + proton + all-trans-Octaprenyl diphosphate -> 2-Demethylmenaquinol 8 + Carbon dioxide + Diphosphate | cytosol | 2.5.1.74 | - | -
AMMQLT8: S-adenosylmethione:2-demthylmenaquinole methyltransferase (menaquinone 8) | 2-Demethylmenaquinol 8 + S-Adenosyl-L-methionine -> S-Adenosyl-L-homocysteine + proton + Menaquinol 8 | cytosol | 2.1.1.163 | - | -
DMQMT: 3-Dimethylubiquinonol 3-methyltransferase | 2-Octaprenyl-3-methyl-5-hydroxy-6-methoxy-1,4-benzoquinol + S-Adenosyl-L-methionine -> S-Adenosyl-L-homocysteine + proton + Ubiquinol-8 | cytosol | 2.1.1.64 | - | -
OMBZLM: 2-Octaprenyl-6-methoxy-benzoquinol methylase | 2-Octaprenyl-6-methoxy-1,4-benzoquinol + S-Adenosyl-L-methionine -> 2-Octaprenyl-3-methyl-6-methoxy- 1,4-benzoquinol + S-Adenosyl-L-homocysteine + proton | cytosol | 2.1.1.201 | - | -
OMMBLHX3: 2-Octaprenyl-3-methyl-6-methoxy-1,4-benzoquinol hydroxylase (anaerobic) | 2-Octaprenyl-3-methyl-6-methoxy- 1,4-benzoquinol + 2 ATP + 3 Water + Nicotinamide adenine dinucleotide -> 2-Octaprenyl-3-methyl-5-hydroxy-6-methoxy-1,4-benzoquinol + 2 ADP + 3 proton + Nicotinamide adenine dinucleotide - reduced + 2 hydrogenphosphate | cytosol | 1.14.13.- | - | -
NPHS: naphthoate synthase | O-Succinylbenzoyl-CoA -> Coenzyme A + 1,4-Dihydroxy-2-naphthoate | cytosol | 4.1.3.36 | - | -
OMPHHX3: 2-octaprenyl-6-methoxyphenol hydroxylase (anaerobic) | 2-Octaprenyl-6-methoxyphenol + 2 ATP + 3 Water + Nicotinamide adenine dinucleotide -> 2-Octaprenyl-6-methoxy-1,4-benzoquinol + 2 ADP + 3 proton + Nicotinamide adenine dinucleotide - reduced + 2 hydrogenphosphate | cytosol | 1.14.13.- | - | -
OPHBDC: Octaprenyl-hydroxybenzoate decarboxylase | 3-Octaprenyl-4-hydroxybenzoate + proton -> 2-Octaprenylphenol + Carbon dioxide | cytosol | 4.1.1.- | 1328870.3.1052_6.peg | -
OPHHX3: 2-Octaprenylphenol hydroxylase (anaerobic) | 2-Octaprenylphenol + 2 ATP + 3 Water + Nicotinamide adenine dinucleotide -> 2-Octaprenyl-6-hydroxyphenol + 2 ADP + 3 proton + Nicotinamide adenine dinucleotide - reduced + 2 hydrogenphosphate | cytosol | - | - | -